One subsystem of SRR9220233.asm1 (Gibbons-Lab/2021_microbiome_course_data), a genome-scale metabolic model of an organism or community that the file does not name: 4 reactions and 5 genes.
The model file names no subsystems; reactions are grouped by the subsystem or pathway that their identifiers have in BiGG, VMH, KEGG or MetaCyc, so a group may be only a fragment of its pathway.

1. Aldehyde dehydrogenase  formaldehyde  NAD, EC 1.2.1.46
   Formaldehyde + H2O + NAD+ -> Formate + 2 H+ + NADH  (cytosol)
   Genes: k141_12_380 or k141_20_173
   Rhea 16425, 16426; KEGG R00604; MetaNetX MNXR95732

2. Formyl coa hydrolase, EC 3.1.2.10
   Formyl-CoA(4-) + H2O -> CoA + Formate + H+  (cytosol)
   Genes: k141_20_72
   Rhea 19741, 19742; KEGG R00521; MetaNetX MNXR99473

3. CMCBTFL
   Carboxymycobactin T (R=8 carbon, final carbon is carboxyl group) [cytosol] + Iron (Fe3+) [extracellular space] -> Iron(III) chelated carboxymycobactin T (R=8 carbon, final carbon is carboxyl group) [cytosol]
   Genes: k141_20_419 and k141_7_13
   MetaNetX MNXR96798

4. CMCBTFU
   Iron(III) chelated carboxymycobactin T (R=8 carbon, final carbon is carboxyl group) -> Carboxymycobactin T (R=8 carbon, final carbon is carboxyl group) + Iron (Fe3+) + H+  (cytosol)
   Genes: k141_20_419 and k141_7_13
   MetaNetX MNXR96799

Genes: k141_12_380, k141_20_173, k141_20_419, k141_7_13, k141_20_72

Subsystem: Redox Metabolism